Path2Models BMID000000142428: Linoleic acid metabolism
Organism: Acinetobacter baumannii (strain TCDC-AB0715)
2 reactions and 2 genes.
The model assigns no subsystems; reactions are grouped by the KEGG pathway of their KEGG reaction, so a group may be only a fragment of its pathway. Arrows are two-way because the pipeline did not curate directions.

1. Linoleoyl-CoA,hydrogen-donor:oxygen oxidoreductase (MNXR60361_i), EC 1.14.19.-, 1.14.19.3
   2 H2O + gamma-linolenate + an oxidized electron acceptor <=> AH2 + linoleate + dioxygen  (intracellular)
   Genes: ABTW07_2910

2. Phosphatidylcholine 2-acylhydrolase (MNXR48787_i), EC 3.1.1.4
   linoleate + 1-acylglycerophosphocholine <=> a 1,2-diacyl-sn-glycero-3-phosphocholine + H2O  (intracellular)
   Genes: ABTW07_2242